252583.6 (emmamglass/ProbioticsAndWomensHealth): Valine, leucine and isoleucine biosynthesis
Organism: Vibrio ezurae
18 reactions and 14 genes.
The model file names no subsystems; reactions are grouped by the subsystem or pathway that their identifiers have in BiGG, VMH, KEGG or MetaCyc, so a group may be only a fragment of its pathway.
Gene identifiers with a prefix, such as vbr:A6E01_00160, appear to be sequence matches in KEGG and can belong to other species.

reaction | equation | compartment | EC | gene rule | PMID
rxn30334_c: (S)-2-acetolactate pyruvate-lyase (carboxylating) | 2 Pyruvate + H+ -> CO2 + (2S)-2-hydroxy-2-methyl-3-oxobutanoate | cytosol | 2.2.1.6, 4.1.3.18 | vbr:A6E01_00160 or rub:GBA63_11955 or vbr:A6E01_01685 or vbr:A6E01_01680 or vbr:A6E01_00155 | -
rxn35351_c: (R)-2,3-Dihydroxy-3-methylbutanoate:NADP+ oxidoreductase (isomerizing) | NADPH + H+ + (2S)-2-hydroxy-2-methyl-3-oxobutanoate <-> (2R)-2,3-dihydroxy-3-methylbutanoate + NADP | cytosol | 1.1.1.86 | vbr:A6E01_12715 | -
rxn35527_c: (R)-2,3-Dihydroxy-3-methylbutanoate hydro-lyase | (2R)-2,3-dihydroxy-3-methylbutanoate -> H2O + 3-Methyl-2-oxobutanoate | cytosol | 4.2.1.9 | vbr:A6E01_00145 | -
rxn29946_c: Valine--Pyruvate Aminotransferase | Pyruvate + L-Valine <-> L-Alanine + 3-Methyl-2-oxobutanoate | cytosol | 2.6.1.66 | vbr:A6E01_13015 or vbr:A6E01_03720 | -
rxn30151_c: 2-Isopropylmalate Synthase | H2O + Acetyl-CoA + 3-Methyl-2-oxobutanoate -> CoA + H+ + 2-Isopropylmalate | cytosol | 2.3.3.13, 4.1.3.12 | vbr:A6E01_01640 | -
rxn27543_c: Isopropylmalate Isomerase | 2-Isopropylmalate <-> H2O + 2-Isopropylmaleate | cytosol | 4.2.1.33 | vbr:A6E01_01625 or vbr:A6E01_01630 | -
rxn33015_c: Isopropylmalate Isomerase | 3-Isopropylmalate <-> 2-Isopropylmaleate + H2O | cytosol | 4.2.1.33 | vbr:A6E01_01625 or vbr:A6E01_01630 | -
rxn32500_c: (S)-2-Acetolactate methylmutase | (2S)-2-hydroxy-2-methyl-3-oxobutanoate <-> 2-Oxo-3-hydroxyisovalerate | cytosol | 1.1.1.86, 5.4.99.3 | vbr:A6E01_12715 | -
rxn31783_c: (R)-2,3-Dihydroxy-3-methylbutanoate:NADP+ oxidoreductase | NADP + 2,3-Dihydroxy-isovalerate <-> NADPH + H+ + 2-Oxo-3-hydroxyisovalerate | cytosol | 1.1.1.86 | vbr:A6E01_12715 | -
rxn31982_c: (R)-2,3-Dihydroxy-3-methylpentanoate:NADP+ oxidoreductase | 2,3-Dihydroxy-3-methylvalerate + NADP <-> NADPH + H+ + (R)-3-Hydroxy-3-methyl-2-oxopentanoate | cytosol | 1.1.1.86 | vbr:A6E01_12715 | -
rxn32798_c: (S)-2-Aceto-2-hydroxybutanoate:NADP+ oxidoreductase (isomerizing) | 2-Aceto-2-hydroxybutanoate <-> (R)-3-Hydroxy-3-methyl-2-oxopentanoate | cytosol | 1.1.1.86, 5.4.99.3 | vbr:A6E01_12715 | -
rxn32196_c: (R)-2-Methylmalate Hydro-Lyase | D-Citramalate <-> H2O + Citraconate | cytosol | 4.2.1.35 | vbr:A6E01_01625 or vbr:A6E01_01630 | -
rxn33387_c: 2-methylmaleate hydratase | Citraconate + H2O <-> D-erythro-3-Methylmalate | cytosol | - | vbr:A6E01_01625 or vbr:A6E01_01630 | -
rxn32091_c: (2R,3S)-3-methylmalate:NAD+ oxidoreductase | NAD + D-erythro-3-Methylmalate -> NADH + CO2 + 2-Oxobutyrate | cytosol | 1.1.1.85 | vbr:A6E01_01635 | -
rxn27667_c: Acetolactate Synthase | Pyruvate + H+ + 2-Oxobutyrate <-> CO2 + 2-Aceto-2-hydroxybutanoate | cytosol | 2.2.1.6 | vbr:A6E01_00160 or rub:GBA63_11955 or vbr:A6E01_01685 or vbr:A6E01_01680 or vbr:A6E01_00155 | -
rxn37956_c: (2R,3S)-3-isopropylmalate:NAD+ oxidoreductase | NAD + 3-Isopropylmalate <-> 2-isopropyl-3-oxosuccinate + NADH + H+ | cytosol | 1.1.1.85 | vbr:A6E01_01635 | -
rxn27818_c: Dihydroxy-Acid Dehydratase | 2,3-Dihydroxy-3-methylvalerate -> H2O + 3MOP | cytosol | 4.2.1.9 | vbr:A6E01_00145 | -
rxn01573_c: L-Isoleucine:NAD+ oxidoreductase(deaminating) | L-Isoleucine + H2O + NAD <-> 3MOP + NADH + NH3 + H+ | cytosol | 1.4.1.9 | fpal:HYN49_09730 | -